One subsystem of Path2Models BMID000000142732, a genome-scale metabolic model of butyrate-producing bacterium SM4/1: 6 reactions and 5 genes.
The model assigns no subsystems; reactions are grouped by the KEGG pathway of their KEGG reaction, so a group may be only a fragment of its pathway. Arrows are two-way because the pipeline did not curate directions.

- 2 H(+) + 3 H2O + 3 NADP(+) + hydrogen selenide ⇌ 5 H(+) + selenous acid + 3 NADPH in the intracellular. Hydrogen selenide:NADP+ oxidoreductase (EC 1.8.1.2, 1.8.1.9), encoded by CL3_17630.
- H2O + ATP + hydrogen selenide ⇌ H(+) + selenophosphate + AMP + phosphate in the intracellular. ATP:selenide, water phosphotransferase (EC 2.7.9.3), encoded by CL3_12880.
- diphosphate(3-) + AMP + Sem-tRNA(Met) ⇌ L-selenomethionine + ATP + tRNA(Met) in the intracellular. Selenomethionine:tRNAMet ligase (AMP-forming) (EC 6.1.1.10), encoded by CL3_21090.
- 5 H(+) + L-selenomethionine + tetrahydropteroyltri-L-glutamate(4-) ⇌ 5 H(+) + selenohomocysteine + 5-methyltetrahydropteroyltri-L-glutamate(4-) in the intracellular. 5-methyltetrahydropteroyltri-L-glutamate:L-selenohomocysteine Se-methyltransferase (EC 2.1.1.13, 2.1.1.14), encoded by CL3_34960.
- 2 H(+) + NH4(+) + pyruvate + selenohomocysteine ⇌ 2 H(+) + L-selenocystathionine + H2O in the intracellular. Selenocystathionine L-homocysteine-lyase (deaminating) (EC 4.4.1.8), encoded by CL3_13560.
- 2 H2O + 2 NADP(+) + methylselenol ⇌ 2 H(+) + Methylselenic acid + 2 NADPH in the intracellular. methaneselenol:NADP+ oxidoreductase (EC 1.8.1.9), encoded by CL3_17630.

Genes: CL3_17630, CL3_12880, CL3_21090, CL3_13560, CL3_34960

Subsystem: Selenocompound metabolism